AGORA 1.03 Eubacterium cylindroides T2-87: Propanoate metabolism
Organism: Eubacterium cylindroides T2-87
3 reactions and 9 genes.

- 2-Oxobutanoate + CoA => Formate + Propanoyl-CoA in the cytosol. 2-Oxobutanoate formate lyase (EC 2.3.1, 2.3.1.54), encoded by g.3100.peg.1597 or g.3100.peg.238 or g.3100.peg.202 or g.3100.peg.23 or g.3100.peg.407 or g.3100.peg.921 or g.3100.peg.1288.
- phosphate + Propanoyl-CoA => CoA + Propanoyl phosphate in the cytosol. Phosphate acetyltransferase (EC 2.3.1.222, 2.3.1.8), encoded by g.3100.peg.182.
- ADP + Propanoyl phosphate <=> ATP + propionate in the cytosol. Propionate kinase (EC 2.7.2.15), encoded by g.3100.peg.1441.

Genes: g.3100.peg.1597, g.3100.peg.238, g.3100.peg.202, g.3100.peg.23, g.3100.peg.407, g.3100.peg.921, g.3100.peg.1288, g.3100.peg.1441, g.3100.peg.182